56425.4 (emmamglass/ProbioticsAndWomensHealth): Riboflavin metabolism
Organism: Mycobacterium bohemicum
10 reactions and 11 genes.
The model file names no subsystems; reactions are grouped by the subsystem or pathway that their identifiers have in BiGG, VMH, KEGG or MetaCyc, so a group may be only a fragment of its pathway.
Gene identifiers with a prefix, such as erm:EYR00_04730, appear to be sequence matches in KEGG and can belong to other species.

1. 5-amino-6-(5-phosphoribitylamino)uracil phosphatase, EC 3.1.3.-, 3.1.3.104
   5-Amino-6--5-phosphoribitylaminouracil + H2O => 4--1-D-Ribitylamino-5-aminouracil + Phosphate  (cytosol)
   Genes: erm:EYR00_04730 or blut:EW640_12770

2. 5-amino-6-(D-ribitylamino)uracil butanedionetransferase, EC 2.5.1.78
   3-4-dihydroxy-2-butanone4-phosphate + 4--1-D-Ribitylamino-5-aminouracil => 6-7-Dimethyl-8--1-D-ribityllumazine + 2 H2O + Phosphate + H+  (cytosol)
   Genes: mav:MAV_3364

3. 6,7-Dimethyl-8-(1-D-ribityl)lumazine:6,7-dimethyl-8-(1-D-ribityl), EC 2.5.1.9
   H+ + 2 6-7-Dimethyl-8--1-D-ribityllumazine => Riboflavin + 4--1-D-Ribitylamino-5-aminouracil  (cytosol)
   Genes: mchi:AN480_16860

4. ATP:riboflavin 5'-phosphotransferase, EC 2.7.1.26
   ATP + Riboflavin <=> ADP + FMN  (cytosol)
   Genes: clo:HMPREF0868_0253 or sbr:SY1_23010 or mmal:CKJ54_16480

5. Fmn Hydrolase, EC 3.1.3.-, 3.1.3.102, 3.1.3.2
   H2O + FMN => Riboflavin + Phosphate + H+  (cytosol)
   Genes: erm:EYR00_04730

6. ATP:FMN adenylyltransferase, EC 2.7.7.2
   ATP + FMN => PPi + FAD  (cytosol)
   Genes: clo:HMPREF0868_0253 or sbr:SY1_23010 or mig:Metig_0700 or mmal:CKJ54_16480

7. 5-Amino-6-(5-Phosphoribitylamino)Uracil:Nadp+ 1'-Oxidoreductase, EC 1.1.1.193
   NADP + 5-Amino-6--5-phosphoribitylaminouracil <=> NADPH + H+ + 5-Amino-6--5-phosphoribosylaminouracil  (cytosol)
   Genes: mhad:B586_13480 or sco:SCO6058

8. 3,4-Dihydroxy-2-butanone 4-phosphate synthase, EC 4.1.99.12
   D-Ribulose5-phosphate => Formate + H+ + 3-4-dihydroxy-2-butanone4-phosphate  (cytosol)
   Genes: mpa:MAP_1140

9. GTP 7,8-8,9-dihydrolase (diphosphate-forming), EC 3.5.4.25
   3 H2O + GTP => PPi + Formate + 3 H+ + 2,5-Diamino-6-(5'-phosphoribosylamino)-4-pyrimidineone  (cytosol)
   Genes: mpa:MAP_1140

10. 2,5-Diamino-6-hydroxy-4-(5-phosphoribosylamino)-pyrimidine 2-aminohydrolase, EC 3.5.4.26
   2,5-Diamino-6-(5'-phosphoribosylamino)-4-pyrimidineone + H2O + H+ => 5-Amino-6--5-phosphoribosylaminouracil + NH3  (cytosol)
   Genes: mhad:B586_13480

Genes: erm:EYR00_04730, blut:EW640_12770, clo:HMPREF0868_0253, sbr:SY1_23010, mmal:CKJ54_16480, mig:Metig_0700, mhad:B586_13480, sco:SCO6058, mav:MAV_3364, mchi:AN480_16860, mpa:MAP_1140